De Novo Triacylglycerol Biosynthesis TG(18:1(9Z)/20:3(5Z,8Z,11Z)/18:3(9Z,12Z,15Z)) (SMP0155127)

Organism: Bos taurus
Category: Metabolite Pathway / Metabolic
Propagated by homology from SMP0022326

Summary
A triglyceride (TG, triacylglycerol, TAG, or triacylglyceride) is an ester derived from glycerol and three fatty acids. Triglycerides are the main constituents of body fat in humans and other animals, as well as vegetable fat. They are also present in the blood to enable the bidirectional transference of adipose fat and blood glucose from the liver, and are a major component of human skin oils. (Wikipedia) De novo biosynthesis of triglycerides is also known as the phosphatidic acid pathway, and it is mainly associated with the liver and adipose tissue. All membrane-localized enzymes are coloured dark green in the image. First, dihydroxyacetone phosphate (or glycerone phosphate) from glycolysis is used by the cytosolic enzyme glycerol-3-phosphate dehydrogenase [NAD(+)] to synthesize sn-glycerol 3-phosphate. Second, the mitochondrial outer membrane enzyme glycerol-3-phosphate acyltransferase esterifies an acyl-group to the sn-1 position of sn-glycerol 3-phosphate to form 1-acyl-sn-glycerol 3-phosphate (lysophosphatidic acid or LPA). The next three steps are localized to the endoplasmic reticulum membrane. The enzyme 1-acyl-sn-glycerol-3-phosphate acyltransferase converts LPA into phosphatidic acid (1,2-diacyl-sn-glycerol 3-phosphate) by esterifying an acyl-group to the sn-2 position of the glycerol backbone. Next, magnesium-dependent phosphatidate phosphatase catalyzes the conversion of phosphatidic acid into diacylglycerol. Last, the enzyme diacylglycerol O-acyltransferase synthesizes triacylglycerol from diacylglycerol and a fatty acyl-CoA.

Reactions among these elements
1. Dihydroxyacetone phosphate + NADH => Glycerol 3-phosphate + NAD; catalysed by Glycerol-3-phosphate dehydrogenase [NAD(+)], cytoplasmic (GPD1)
2. Oleoyl-CoA + Glycerol 3-phosphate => Coenzyme A + LysoPA(18:1(9Z)/0:0); catalysed by Glycerol-3-phosphate acyltransferase (GNPAT), glycerol-3-phosphate acyltransferase
3. LysoPA(18:1(9Z)/0:0) + Meadoyl-CoA => Coenzyme A + PA(18:1(9Z)/20:3(5Z,8Z,11Z)); catalysed by 1-Acyl-sn-glycerol-3-phosphate acyltransferase (AGPAT1)
4. PA(18:1(9Z)/20:3(5Z,8Z,11Z)) + Water => DG(18:1(9Z)/20:3(5Z,8Z,11Z)/0:0) + Phosphate; catalysed by Phosphatidate phosphatase
5. DG(18:1(9Z)/20:3(5Z,8Z,11Z)/0:0) + α-Linolenoyl-CoA => TG(18:1(9Z)/20:3(5Z,8Z,11Z)/18:3(9Z,12Z,15Z)) + Coenzyme A; catalysed by Diacylglycerol O-acyltransferase

Proteins
Glycerol-3-phosphate dehydrogenase [NAD(+)], cytoplasmic (GPD1, Q5EA88)

Metabolites
Coenzyme A; DG(18:1(9Z)/20:3(5Z,8Z,11Z)/0:0); Dihydroxyacetone phosphate; Glycerol 3-phosphate; Hydrogen Ion; LysoPA(18:1(9Z)/0:0); Meadoyl-CoA; NAD; NADH; Oleoyl-CoA; PA(18:1(9Z)/20:3(5Z,8Z,11Z)); Phosphate; TG(18:1(9Z)/20:3(5Z,8Z,11Z)/18:3(9Z,12Z,15Z)); Water; α-Linolenoyl-CoA

References
PMID 16305752, PMID 16276094, PMID 11860120, PMID 19393038, PMID 11827942, PMID 12077321